Sulfur metabolism in Shewanella baltica
Subsystem of Shewanella_baltica_A7_bc53_testmultiplegenomes (TheMEMOLab/SalmonMicrobialGenomeAtlas_SMGA), a genome-scale metabolic model of Shewanella baltica. It holds 6 reactions and 9 genes.

- ATP + GTP + Water + sulfate -> 5-adenylyl sulfate(2-) + GDP + hydrogenphosphate + Diphosphate in the cytosol. Sulfate adenyltransferase (EC 2.7.7.4), encoded by Shewanella_baltica_A7_bc53__testmultiplegenomes.RAST.CDS.3880 and Shewanella_baltica_A7_bc53__testmultiplegenomes.RAST.CDS.3881.
- O-Acetyl-L-serine + thiosulfate(2-) <-> Acetate + S-sulfocysteine in the cytosol. O3-Acetyl-L-serine acetate-lyase (adding hydrogen sulfide) (EC 2.5.1.47), encoded by Shewanella_baltica_A7_bc53__testmultiplegenomes.RAST.CDS.3717 or Shewanella_baltica_A7_bc53__testmultiplegenomes.RAST.CDS.3718.
- 3 Water + Hydrogen sulfide + 3 Nicotinamide adenine dinucleotide phosphate <-> 5 proton + 3 Nicotinamide adenine dinucleotide phosphate - reduced + Sulfite in the cytosol. sulfite reductase (NADPH2) (EC 1.8.1.2), encoded by Shewanella_baltica_A7_bc53__testmultiplegenomes.RAST.CDS.3890 and Shewanella_baltica_A7_bc53__testmultiplegenomes.RAST.CDS.3889.
- hydrogen cyanide + thiosulfate(2-) <-> proton + Sulfite + thiocyanate in the cytosol. Thiosulfate Sulfurtransferase, encoded by Shewanella_baltica_A7_bc53__testmultiplegenomes.RAST.CDS.4859.
- Water + Phosphoadenosine phosphosulfate + Reduced thioredoxin -> AMP + 2 proton + hydrogenphosphate + Sulfite + Oxidized thioredoxin in the cytosol. AMP,sulfite:thioredoxin-disulfide oxidoreductase(adenosine-5-phosphosulfate-forming), encoded by Shewanella_baltica_A7_bc53__testmultiplegenomes.RAST.CDS.3888.
- proton + Nicotinamide adenine dinucleotide phosphate - reduced + Oxidized thioredoxin <-> Nicotinamide adenine dinucleotide phosphate + Reduced thioredoxin in the cytosol. Thioredoxin reductase (EC 1.8.1.9), encoded by Shewanella_baltica_A7_bc53__testmultiplegenomes.RAST.CDS.2452.

Genes: Shewanella_baltica_A7_bc53__testmultiplegenomes.RAST.CDS.3888, Shewanella_baltica_A7_bc53__testmultiplegenomes.RAST.CDS.3880, Shewanella_baltica_A7_bc53__testmultiplegenomes.RAST.CDS.3881, Shewanella_baltica_A7_bc53__testmultiplegenomes.RAST.CDS.3717, Shewanella_baltica_A7_bc53__testmultiplegenomes.RAST.CDS.3718, Shewanella_baltica_A7_bc53__testmultiplegenomes.RAST.CDS.3890, Shewanella_baltica_A7_bc53__testmultiplegenomes.RAST.CDS.3889, Shewanella_baltica_A7_bc53__testmultiplegenomes.RAST.CDS.4859, Shewanella_baltica_A7_bc53__testmultiplegenomes.RAST.CDS.2452